Pathway: Carbon metabolism - Halopseudomonas phragmitis
KEGG pathway ppha01200
Organism: Halopseudomonas phragmitis (Prokaryotes > Bacteria > other Gammaproteobacteria > Halopseudomonas)
Genes are placed on KEGG's reference pathway by orthology. The organism may not use every step.
Only part of this genome's gene assignments is listed here.
Class: Pathway map

Carbon metabolism is the most basic aspect of life. This map presents an overall view of central carbon metabolism, where the number of carbons is shown for each compound denoted by a circle, excluding a cofactor (CoA, CoM, THF, or THMPT) that is replaced by an asterisk. The map contains carbon utilization pathways of glycolysis (map00010), pentose phosphate pathway (map00030), and citrate cycle (map00020), and six known carbon fixation pathways (map00710 and map00720) as well as some pathways of methane metabolism (map00680). The six carbon fixation pathways are: (1) reductive pentose phosphate cycle (Calvin cycle) in plants and cyanobacteria that perform oxygenic photosynthesis, (2) reductive citrate cycle in photosynthetic green sulfur bacteria and some chemolithoautotrophs, (3) 3-hydroxypropionate bi-cycle in photosynthetic green nonsulfur bacteria, two variants of 4-hydroxybutyrate pathways in Crenarchaeota called (4) hydroxypropionate-hydroxybutyrate cycle and (5) dicarboxylate-hydroxybutyrate cycle, and (6) reductive acetyl-CoA pathway in methanogenic bacteria.

Cysteine biosynthesis, serine => cysteine (module M00021, complete in this genome)
1. L-Serine => O-Acetyl-L-serine. L-Serine + Acetyl-CoA <=> O-Acetyl-L-serine + CoA (R00586, EC 2.3.1.30). Catalysed by serine O-acetyltransferase: BVH74_08045.
2. O-Acetyl-L-serine + Hydrogen sulfide => L-Cysteine. O-Acetyl-L-serine + Hydrogen sulfide <=> L-Cysteine + Acetate (R00897, EC 2.5.1.47). Catalysed by cysteine synthase: BVH74_14550.

C4-dicarboxylic acid cycle, phosphoenolpyruvate carboxykinase type (module M00170, partly present)
1. Phosphoenolpyruvate => Oxaloacetate. Orthophosphate + Oxaloacetate <=> H2O + Phosphoenolpyruvate + CO2 (R00345, EC 4.1.1.31). Catalysed by phosphoenolpyruvate carboxylase: BVH74_00350.
2. Oxaloacetate <=> L-Aspartate. Reaction R00355.
3. L-Aspartate <=> Oxaloacetate. Reaction R00355.
4. Oxaloacetate => Phosphoenolpyruvate. ATP + Oxaloacetate <=> ADP + Phosphoenolpyruvate + CO2 (R00341, EC 4.1.1.49). Catalysed by phosphoenolpyruvate carboxykinase (ATP): BVH74_07710.

Further reactions
  Succinate <=> Fumarate. Quinone + Succinate <=> Hydroquinone + Fumarate (R02164, EC 1.3.5.1). Catalysed by succinate dehydrogenase flavoprotein subunit: BVH74_15795; succinate dehydrogenase iron-sulfur subunit: sdhB (BVH74_15790); succinate dehydrogenase cytochrome b subunit: BVH74_15805; succinate dehydrogenase membrane anchor subunit: BVH74_15800.
  Acetoacetyl-CoA <=> Acetyl-CoA. 2 Acetyl-CoA <=> CoA + Acetoacetyl-CoA (R00238, EC 2.3.1.9). Catalysed by acetyl-CoA C-acetyltransferase: BVH74_01995, BVH74_07915, BVH74_10995, BVH74_17605, BVH74_17635.
  Succinate <=> Succinyl-CoA. ATP + Succinate + CoA <=> ADP + Orthophosphate + Succinyl-CoA (R00405, EC 6.2.1.5). Catalysed by succinyl-CoA synthetase alpha subunit: BVH74_15765.
  D-Glyceraldehyde 3-phosphate <=> Glycerone phosphate (R01015, EC 5.3.1.1). Catalysed by triosephosphate isomerase (TIM): BVH74_02110.
  D-Fructose 6-phosphate => D-Fructose 1,6-bisphosphate. ATP + D-Fructose 6-phosphate <=> ADP + D-Fructose 1,6-bisphosphate (R00756, EC 2.7.1.11). Catalysed by ATP-dependent phosphofructokinase / diphosphate-dependent phosphofructokinase: BVH74_09090.
  3-Phospho-D-glycerate <=> 2-Phospho-D-glycerate. 2-Phospho-D-glycerate <=> 3-Phospho-D-glycerate (R01518, EC 5.4.2.12). Catalysed by 2,3-bisphosphoglycerate-independent phosphoglycerate mutase: BVH74_06455.
  Glycine => L-Serine. 5,10-Methylenetetrahydrofolate + Glycine + H2O <=> Tetrahydrofolate + L-Serine (R00945, EC 2.1.2.1). Catalysed by glycine hydroxymethyltransferase: glyA (BVH74_00640).
  Glycine => Ammonia. Glycine + Tetrahydrofolate + NAD+ <=> 5,10-Methylenetetrahydrofolate + Ammonia + CO2 + NADH + H+ (R01221, EC 1.4.1.27). Catalysed by dihydrolipoyl dehydrogenase: BVH74_15775.
  Acetate => Acetyl-CoA. ATP + Acetate + CoA <=> AMP + Diphosphate + Acetyl-CoA (R00235, EC 6.2.1.1). Catalysed by acetyl-CoA synthetase: BVH74_01990.
  Dihydrolipoylprotein => Lipoylprotein. Dihydrolipoylprotein + NAD+ <=> Lipoylprotein + NADH + H+ (R03815, EC 1.8.1.4). Catalysed by dihydrolipoyl dehydrogenase: BVH74_15775.
  O-Phospho-L-serine => L-Serine. O-Phospho-L-serine + H2O <=> L-Serine + Orthophosphate (R00582, EC 3.1.3.3). Catalysed by phosphoserine / homoserine phosphotransferase: BVH74_11965.
  (S)-Malate <=> Acetyl-CoA + Glyoxylate. (S)-Malate + CoA <=> Acetyl-CoA + H2O + Glyoxylate (R00472, EC 2.3.3.9). Catalysed by malate synthase: BVH74_07250.
  Pyruvate => Acetyl-CoA. Pyruvate + CoA + NAD+ <=> Acetyl-CoA + CO2 + NADH + H+ (R00209, EC 1.2.1.104). Catalysed by dihydrolipoyl dehydrogenase: BVH74_15775.
  2-Oxoglutarate => Succinyl-CoA. 2-Oxoglutarate + CoA + NAD+ <=> Succinyl-CoA + CO2 + NADH + H+ (R08549, EC 1.2.1.105). Catalysed by dihydrolipoyl dehydrogenase: BVH74_15775.

Modules complete in this genome
  Cysteine biosynthesis, serine => cysteine (M00021)
  Citrate cycle, second carbon oxidation, 2-oxoglutarate => oxaloacetate (M00011)
  Glycolysis, core module involving three-carbon compounds (M00002)
  Methylcitrate cycle (M00982)
